One subsystem of AGORA2 Escherichia coli 5 2239, a genome-scale metabolic model of Escherichia coli 5 2239, version 2.01: 45 reactions and 73 genes.

1. 1-Pyrroline-4-hydroxy-2-carboxylate aminohydrolase (decyclizing), EC 3.5.4.22
   1-Pyrroline-4-hydroxy-2-carboxylate + H2O + H+ <=> 2,5-Dioxopentanoate + Ammonium  (cytosol)
   Genes: BD27_RS04000
   MetaNetX MNXR93752

2. 5-deoxyadenosine nuclosidase
   5-Deoxyadenosine + H2O => 5-deoxyribose + Adenine  (cytosol)

3. Trans-aconitate methyltransferase, EC 2.1.1.144
   trans-Aconitate + S-Adenosyl-L-methionine => E-3-carboxy-2-pentenedioate 6-methyl ester + S-Adenosyl-L-homocysteine  (cytosol)
   Genes: BD27_RS12335 or WP_001286577.1
   MetaNetX MNXR441

4. S-Adenosyl-L-methionine:[myelin-basic-protein]-arginine N-omega methyltransferase
   S-Adenosyl-L-methionine + [Myeline basic protein] L-arginine <=> S-Adenosyl-L-homocysteine + H+ + [Myeline basic protein] N(omega)-methyl-L-arginine  (cytosol)
   Genes: WP_000096047.1

5. acetylornithine transaminase, EC 2.6.1.11
   N(2)-acetyl-L-ornithine + 2-Oxoglutarate <=> 2-acetamido-5-oxopentanoate + L-glutamate  (cytosol)
   Genes: 1005452.3.4986_7.peg
   MetaNetX MNXR30610

6. glutamate 5-kinase, EC 2.7.2.11
   ATP + L-glutamate => ADP + L-Glutamate 5-phosphate  (cytosol)
   Genes: 1005452.3.533.peg
   MetaNetX MNXR32778

7. Glutamate-5-semialdehyde dehydrogenase, reversible, EC 1.2.1.41
   L-Glutamate 5-phosphate + H+ + NADPH <=> L-Glutamate 5-semialdehyde + NADP+ + phosphate  (cytosol)
   Genes: BD27_RS02790
   MetaNetX MNXR2454

8. ornithine transacetylase, EC 2.3.1.35
   N(2)-acetyl-L-ornithine + L-glutamate <=> N-acetyl-L-glutamate(2-) + Ornithine  (cytosol)
   Genes: 1005452.3.4985.peg
   MetaNetX MNXR32051

9. acetylglutamate kinase, EC 2.7.2.8
   N-acetyl-L-glutamate(2-) + ATP => N-acetyl-L-gamma-glutamyl phosphate(3-) + ADP  (cytosol)
   Genes: (BD27_RS26040 or WP_001295507.1) or (WP_001295507.1 or BD27_RS26040)
   MetaNetX MNXR382

10. L-Arginine:glycine amidinotransferase
   4-Aminobutanoate + L-arginine <=> 4-Guanidinobutanoate + Ornithine  (cytosol)
   Genes: BD27_RS17835 or BD27_RS01370 or BD27_RS06395 or BD27_RS25980

11. 4-Guanidinobutanoate amidinohydrolase
   4-Guanidinobutanoate + H2O <=> 4-Aminobutanoate + Urea  (cytosol)
   Genes: BD27_RS03590 or WP_001301830.1

12. urease, EC 3.5.1.5
   H2O + 2 H+ + Urea => CO2 + 2 Ammonium  (cytosol)
   Genes: (BD27_RS08255 and BD27_RS08260 and BD27_RS08265) or ((BD27_RS08275 or WP_001142971.1) and (WP_001021389.1 or BD27_RS08280) and BD27_RS08250 and (WP_000966485.1 or BD27_RS08270))
   MetaNetX MNXR84402

13. Adenosylmethionine Decarboxylase, EC 4.1.1.50
   S-Adenosyl-L-methionine + H+ => S-Adenosylmethioninamine + CO2  (cytosol)
   Genes: BD27_RS01960
   Rhea 15984; KEGG R00178; MetaNetX MNXR95455

14. allophanate hydrolase, EC 3.5.1.54
   Allophanate + H2O + 3 H+ => 2 CO2 + 2 Ammonium  (cytosol)
   Genes: BD27_RS05450 and BD27_RS05445
   MetaNetX MNXR81667

15. amidase, EC 3.5.1.4
   4-Guanidinobutanamide + H2O => 4-Guanidinobutanoate + Ammonium  (cytosol)
   Genes: BD27_RS02670
   MetaNetX MNXR81677

16. amidase, EC 3.5.1.4
   H2O + 2-Phenylacetamide => Ammonium + phenylacetate  (cytosol)
   Genes: BD27_RS02670
   MetaNetX MNXR81678

17. amidase, EC 3.5.1.4
   Acetamide + H2O => Acetate + Ammonium  (cytosol)
   Genes: BD27_RS02670
   MetaNetX MNXR81680

18. amidase, EC 3.5.1.4
   Acrylamide + H2O => acrylate + Ammonium  (cytosol)
   Genes: BD27_RS02670
   MetaNetX MNXR81681

19. arginine decarboxylase, EC 4.1.1.19
   L-arginine + H+ => agmatinium(2+) + CO2  (cytosol)
   Genes: BD27_RS26940 or BD27_RS20340 or (WP_001295380.1 or WP_000978640.1)
   MetaNetX MNXR778

20. agmatinase, EC 3.5.3.11
   agmatinium(2+) + H2O => Putrescine + Urea  (cytosol)
   Genes: BD27_RS20330 or WP_000105566.1
   MetaNetX MNXR558

21. Spermidine:putrescine 4-aminobutyltransferase
   Putrescine + Spermidine <=> trimethylenediaminium + Homospermidine  (cytosol)
   Genes: WP_001301705.1 or BD27_RS25935

22. Putrescine:putrescine 4-aminobutyltransferase (ammonia-forming)
   2 Putrescine <=> Homospermidine + Ammonium  (cytosol)
   Genes: BD27_RS25935 or WP_001301705.1

23. Putrescine Transaminase, EC 2.6.1.29
   2-Oxoglutarate + Putrescine => 4-Aminobutanal + L-glutamate  (cytosol)
   Genes: BD27_RS21050 or WP_001303670.1
   MetaNetX MNXR32288

24. Arginine racemase
   L-arginine <=> D-arginine  (cytosol)
   Genes: BD27_RS25395 or BD27_RS17260

25. Arginine succinyltransferase, EC 2.3.1.109
   L-arginine + Succinyl-CoA => CoA + H+ + N2-Succinyl-L-arginine  (cytosol)
   Genes: BD27_RS13840 or WP_000989419.1
   MetaNetX MNXR879

26. Succinylarginine dihydrolase, EC 2.6.1.69
   2 H2O + 2 H+ + N2-Succinyl-L-arginine => CO2 + 2 Ammonium + N2-Succinyl-L-ornithine  (cytosol)
   Genes: WP_000995023.1 or BD27_RS13830
   MetaNetX MNXR84149

27. Succinylornithine transaminase, EC 2.6.1.81
   2-Oxoglutarate + N2-Succinyl-L-ornithine => L-glutamate + N2-Succinyl-L-glutamate 5-semialdehyde  (cytosol)
   Genes: BD27_RS13845
   MetaNetX MNXR32423

28. Succinylglutamic semialdehyde dehydrogenase, EC 1.2.1.71
   H2O + NAD+ + N2-Succinyl-L-glutamate 5-semialdehyde => 2 H+ + NADH + N2-Succinyl-L-glutamate  (cytosol)
   Genes: BD27_RS13835
   MetaNetX MNXR4831

29. Succinylglutamate desuccinylase, EC 3.5.1.96
   H2O + N2-Succinyl-L-glutamate => L-glutamate + Succinate  (cytosol)
   Genes: (BD27_RS13825 or WP_000368529.1) or (WP_000368529.1 or BD27_RS13825)
   MetaNetX MNXR32394

30. Carbamate kinase
   ATP + CO2 + Ammonium => ADP + Carbamoyl phosphate + 2 H+  (cytosol)
   Genes: WP_000855395.1 or WP_000038002.1 or WP_000661633.1 or BD27_RS04585 or BD27_RS03495

31. N-acetylornithine carbamoyltransferase, EC 2.1.3.9
   N(2)-acetyl-L-ornithine + Carbamoyl phosphate => N-Acetyl-L-citrulline + phosphate  (cytosol)
   Genes: WP_001470819.1 or BD27_RS20320 or WP_000098609.1 or BD27_RS17840
   MetaNetX MNXR8742

32. Creatinine iminohydrolase
   creatinine + H2O + H+ <=> N-Methylhydantoin + Ammonium  (cytosol)
   Genes: WP_001176295.1 or BD27_RS11110

33. L-Erythro-4-Hydroxyglutamate:2-Oxoglutarate Aminotransferase, EC 2.6.1.1
   2-Oxoglutarate + erythro-4-hydroxy-L-glutamate(1-) => 4-hydroxy-2-oxoglutarate(2-) + L-glutamate  (cytosol)
   Genes: BD27_RS06955
   MetaNetX MNXR33771

34. 2-dehydro-3-deoxy-phosphogluconate aldolase, EC 4.1.2.14
   4-hydroxy-2-oxoglutarate(2-) <=> glyoxylate + Pyruvate  (cytosol)
   Genes: (BD27_RS14405 and BD27_RS14405) or BD27_RS14405
   MetaNetX MNXR1487

35. gamma-glutamyl-gamma aminobutyric acid dehydrogenase, EC 1.2.1.-
   gamma-glutamyl-gamma-butyraldehyde + H2O + NADP+ <=> gamma-glutamyl-gamma aminobutyric acid + 2 H+ + NADPH  (cytosol)
   Genes: BD27_RS11255 or (BD27_RS22760 or WP_000799956.1)
   MetaNetX MNXR2598

36. Gamma-glutamyl-gamma aminobutyric acid dehydrogenase, NAD, EC 1.2.1.-
   gamma-glutamyl-gamma-butyraldehyde + H2O + NAD+ <=> gamma-glutamyl-gamma aminobutyric acid + 2 H+ + NADH  (cytosol)
   Genes: BD27_RS11255 or (WP_000799956.1 or BD27_RS22760)
   MetaNetX MNXR85589

37. methylthioadenosine nucleosidase, EC 3.2.2.16
   5-Methylthioadenosine + H2O => 5-Methylthio-D-ribose + Adenine  (cytosol)
   Genes: BD27_RS02160 and BD27_RS02160
   MetaNetX MNXR3638

38. L-ProlineNADP+ 5-oxidoreductase, EC 1.5.1.2
   NADP+ + L-proline <=> 1-Pyrroline-5-carboxylate + 2 H+ + NADPH  (cytosol)
   Genes: BD27_RS03835 or WP_001301911.1
   MetaNetX MNXR7299

39. L-ProlineNAD+ 5-Oxidoreductase, EC 1.5.1.2, 1.5.99.8
   NAD+ + L-proline => 1-Pyrroline-5-carboxylate + 2 H+ + NADH  (cytosol)
   Genes: BD27_RS03835 or WP_001301911.1
   Rhea 14108; KEGG R01248; MetaNetX MNXR102303

40. Proline Dehydrogenase, EC 1.5.-.-, 1.5.99.8
   FAD + L-proline => 1-Pyrroline-5-carboxylate + FADH2 + H+  (cytosol)
   Genes: BD27_RS07890
   KEGG R10507; MetaNetX MNXR103187

41. Proline dehydrogenase (trans-4-Hydroxy-L-proline), EC 1.5.99.8
   trans-4-hydroxy-L-proline + FAD <=> L-1-Pyrroline-3-hydroxy-5-carboxylate + FADH2 + H+  (cytosol)
   Genes: BD27_RS07890
   MetaNetX MNXR85051

42. Glutathionylspermidine amidase, EC 3.5.1.78
   Glutathionylspermidine + H2O => Reduced glutathione + Spermidine  (cytosol)
   Genes: BD27_RS20620
   MetaNetX MNXR2822

43. Glutathionylspermidine synthetase, EC 6.3.1.8
   ATP + Reduced glutathione + Spermidine => ADP + Glutathionylspermidine + H+ + phosphate  (cytosol)
   Genes: BD27_RS20620
   MetaNetX MNXR2823

44. Spermidine acetyltransferase, EC 2.3.1.57
   Acetyl-CoA + Spermidine => N(1)-acetylspermidinium(2+) + CoA + H+  (cytosol)
   Genes: WP_001138581.1 or BD27_RS12990
   MetaNetX MNXR104491

45. Spermidine acetyltransferase (N8), EC 2.3.1.57, 2.6.1.29
   Acetyl-CoA + Spermidine => CoA + H+ + N(8)-acetylspermidinium(2+)  (cytosol)
   Genes: BD27_RS12990 or WP_001138581.1
   MetaNetX MNXR104492

Genes: BD27_RS04000, BD27_RS03590, WP_001301830.1, BD27_RS26040, WP_001295507.1, WP_001470819.1, BD27_RS20320, WP_000098609.1, BD27_RS17840, BD27_RS12335, WP_001286577.1, 1005452.3.4986_7.peg, BD27_RS01960, BD27_RS20330, WP_000105566.1, BD27_RS05450, BD27_RS05445, BD27_RS02670, BD27_RS17835, BD27_RS01370, BD27_RS06395, BD27_RS25980, BD27_RS26940, BD27_RS20340, WP_001295380.1, WP_000978640.1, BD27_RS25395, BD27_RS17260, BD27_RS13840, WP_000989419.1, WP_000855395.1, WP_000038002.1, WP_000661633.1, BD27_RS04585, BD27_RS03495, WP_001176295.1, BD27_RS11110, BD27_RS14405, BD27_RS06955, BD27_RS02790, BD27_RS11255, BD27_RS22760, WP_000799956.1, 1005452.3.533.peg, BD27_RS20620, WP_000096047.1, BD27_RS02160, 1005452.3.4985.peg, BD27_RS03835, WP_001301911.1, BD27_RS07890, WP_001301705.1, BD27_RS25935, BD27_RS21050, WP_001303670.1, WP_000995023.1, BD27_RS13830, BD27_RS13825, WP_000368529.1, BD27_RS13835, BD27_RS13845, WP_001138581.1, BD27_RS12990, BD27_RS08255, BD27_RS08260, BD27_RS08265, BD27_RS08275, WP_001142971.1, WP_001021389.1, BD27_RS08280, BD27_RS08250, WP_000966485.1, BD27_RS08270

Subsystem: Arginine and proline metabolism